The Consensus Genome-Scale Metabolic Model of Yeast (hongzhonglu/digital_cell_course): Glycolysis / gluconeogenesis
Organism: Saccharomyces cerevisiae S288C
24 reactions and 40 genes.

1. D-fructose 1-phosphate D-glyceraldehyde-3-phosphate-lyase, EC 4.1.2.13
   D-fructose 1-phosphate <=> D-glyceraldehyde + dihydroxyacetone phosphate  (cytoplasm)
   Genes: FBA1 [YKL060C]

2. fructose-bisphosphate aldolase, EC 4.1.2.13
   D-fructose 1,6-bisphosphate <=> dihydroxyacetone phosphate + glyceraldehyde 3-phosphate  (cytoplasm)
   Genes: FBA1 [YKL060C]
   Evidence: PMID 8435847

3. sedoheptulose 1,7-bisphosphate D-glyceraldehyde-3-phosphate-lyase, EC 4.1.2.13
   sedoheptulose 1,7-bisphosphate <=> D-erythrose 4-phosphate + dihydroxyacetone phosphate  (cytoplasm)
   Genes: FBA1 [YKL060C]

4. triose-phosphate isomerase, EC 5.3.1.1
   dihydroxyacetone phosphate <=> glyceraldehyde 3-phosphate  (cytoplasm)
   Genes: TPI1 [YDR050C]
   Evidence: PMID 6759603

5. glyceraldehyde-3-phosphate dehydrogenase, EC 1.2.1.12
   glyceraldehyde 3-phosphate + NAD + phosphate <=> 1,3-bisphospho-D-glycerate + H+ + NADH  (cytoplasm)
   Genes: TDH3 [YGR192C] or TDH1 [YJL052W] or TDH2 [YJR009C]
   Evidence: PMID 3905788

6. diphosphoglyceromutase, EC 5.4.2.11
   1,3-bisphospho-D-glycerate <=> 2,3-bisphospho-D-glyceric acid + H+  (cytoplasm)
   Genes: GPM1 [YKL152C]
   Evidence: PMID 6313356

7. phosphoglycerate kinase, EC 2.7.2.3
   1,3-bisphospho-D-glycerate + ADP <=> 3-phosphonato-D-glycerate(3-) + ATP  (cytoplasm)
   Genes: PGK1 [YCR012W]
   Evidence: PMID 6347186

8. phosphoglycerate mutase, EC 5.4.2.11
   3-phosphonato-D-glycerate(3-) <=> 2-phospho-D-glyceric acid  (cytoplasm)
   Genes: YOR283W or GPM1 [YKL152C]
   Evidence: PMID 3033435

9. enolase, EC 4.2.1.11
   2-phospho-D-glyceric acid <=> H2O + phosphoenolpyruvate  (cytoplasm)
   Genes: ERR2 [YPL281C] or ENO1 [YGR254W] or ENO2 [YHR174W] or ERR3 [YMR323W] or ERR1 [YOR393W]
   Evidence: PMID 7520111

10. pyruvate kinase, EC 2.7.1.40
   ADP + H+ + phosphoenolpyruvate => ATP + pyruvate  (cytoplasm)
   Genes: CDC19 [YAL038W] or PYK2 [YOR347C]
   Evidence: PMID 6185493

11. pyruvate decarboxylase, EC 4.1.1.-, 4.1.1.1, 4.1.1.43, 4.1.1.74
   H+ + pyruvate => acetaldehyde + CO2  (cytoplasm)
   Genes: PDC6 [YGR087C] or PDC1 [YLR044C] or PDC5 [YLR134W]

12. aldehyde dehydrogenase (acetaldehyde, NADP), EC 1.2.1.4
   acetaldehyde + H2O + NADP(+) => acetate + 2 H+ + NADPH  (cytoplasm)
   Genes: ALD6 [YPL061W]
   Evidence: PMID 15256563

13. pyruvate decarboxylase (acetoin-forming), EC 4.1.1.-, 4.1.1.1, 4.1.1.43, 4.1.1.74
   acetaldehyde + H+ + pyruvate => (R)-acetoin + CO2  (cytoplasm)
   Genes: PDC6 [YGR087C] or PDC1 [YLR044C] or PDC5 [YLR134W]
   Evidence: PMID 12902239

14. alcohol dehydrogenase, (acetaldehyde to ethanol), EC 1.1.1.1
   acetaldehyde + H+ + NADH => ethanol + NAD  (cytoplasm)
   Genes: ADH5 [YBR145W] or ADH1 [YOL086C]
   Evidence: PMID 12499363

15. acetaldehyde dehydrogenase, EC 1.2.1.3
   acetaldehyde + H2O + NAD => acetate + 2 H+ + NADH  (cytoplasm)
   Genes: HFD1 [YMR110C] or ALD2 [YMR170C] or ALD5 [YER073W] or ALD4 [YOR374W]
   Note: MetaNetX ID curated (PR #220) | KEGG ID curated (PR #220) | model.S(601,851) curated (PR #222)

16. hexokinase (D-fructose:ATP), EC 2.7.1.1
   ATP + D-fructose => ADP + D-fructose 6-phosphate + H+  (cytoplasm)
   Genes: NGK1 [YLR446W] or HXK1 [YFR053C] or HXK2 [YGL253W]

17. glucose-6-phosphate isomerase, EC 5.3.1.9
   D-glucose 6-phosphate <=> D-fructose 6-phosphate  (cytoplasm)
   Genes: PGI1 [YBR196C]
   Evidence: PMID 8435847
   Note: alternative MetaNetX ID MNXR130328 (PR #220)

18. phosphofructokinase, EC 2.7.1.11
   ATP + D-fructose 6-phosphate => ADP + D-fructose 1,6-bisphosphate + H+  (cytoplasm)
   Genes: PFK1 [YGR240C] and PFK2 [YMR205C]
   Evidence: PMID 3007939

19. hexokinase (D-glucose:ATP), EC 2.7.1.1, 2.7.1.2
   ATP + D-glucose => ADP + D-glucose 6-phosphate + H+  (cytoplasm)
   Genes: NGK1 [YLR446W] or GLK1 [YCL040W] or HXK1 [YFR053C] or HXK2 [YGL253W] or EMI2 [YDR516C]
   Evidence: PMID 6394965

20. hexokinase (D-mannose:ATP), EC 2.7.1.1
   ATP + D-mannose => ADP + D-mannose 6-phosphate + H+  (cytoplasm)
   Genes: NGK1 [YLR446W] or HXK1 [YFR053C] or HXK2 [YGL253W]

21. phosphoenolpyruvate carboxykinase, EC 4.1.1.49
   ATP + oxaloacetate => ADP + CO2 + phosphoenolpyruvate  (cytoplasm)
   Genes: PCK1 [YKR097W]

22. phosphofructokinase (s7p), EC 2.7.1.11
   ATP + sedoheptulose 7-phosphate => ADP + H+ + sedoheptulose 1,7-bisphosphate  (cytoplasm)
   Genes: PFK1 [YGR240C] and PFK2 [YMR205C]

23. pyruvate dehydrogenase, EC 1.2.4.1, 1.8.1.4, 2.3.1.12
   CoA + NAD + pyruvate => acetyl-CoA + CO2 + NADH  (mitochondrion)
   Genes: PDB1 [YBR221C] and PDA1 [YER178W] and LPD1 [YFL018C] and PDX1 [YGR193C] and LAT1 [YNL071W]
   Evidence: PMID 8433986

24. alpha-D-Glucose 6-phosphate ketol-isomerase, EC 5.1.3.15
   alpha-D-Glucose 6-phosphate <=> beta-D-Glucose 6-phosphate  (cytoplasm)
   Genes: YMR099C
   Note: added after new annotation (PR #142)